A KEGG organism pathway
Organism: Escherichia coli BL21-Gold(DE3)pLysS AG (Prokaryotes > Bacteria > Enterobacteria > Escherichia) (part 9 of 10)
The steps and any description are KEGG's general ones. This genome's genes are matched to them by orthology.

Further reactions
N-Acetylneuraminate <=> N-Acetyl-D-mannosamine. N-Acetylneuraminate <=> N-Acetyl-D-mannosamine + Pyruvate (R01811, EC 4.1.3.3). Catalysed by N-acetylneuraminate lyase: ECBD_0522.
(S)-4-Hydroxymandelonitrile <=> Dhurrin. Dhurrin + H2O <=> (S)-4-Hydroxymandelonitrile + beta-D-Glucose (R10035, EC 3.2.1.21). Catalysed by beta-glucosidase: ECBD_1526.
3-Dehydrosphinganine <=> Oxidized ceramide. 3-Dehydrosphinganine + Acyl-CoA <=> Oxidized ceramide + CoA (R13552, EC 2.3.1.-). Catalysed by bacterial ceramide synthase: ECBD_0757.
Galactosylceramide <=> Sulfatide. Sulfatide + H2O <=> Galactosylceramide + Sulfate (R04856, EC 3.1.6.1). Catalysed by arylsulfatase: ECBD_4241.
Reduced FMN <=> FMN. Reduced FMN + NADP+ <=> FMN + NADPH + H+ (R05706, EC 1.5.1.38). Catalysed by FMN reductase: ECBD_2658.
Reduced FMN <=> Prenylated FMNH2. Dimethylallyl phosphate + Reduced FMN <=> Prenylated FMNH2 + Orthophosphate (R11225, EC 2.5.1.129). Catalysed by flavin prenyltransferase: ECBD_1348.
2-Hydroxyhepta-2,4-dienedioate <=> 2,4-Dihydroxyhept-2-enedioate. 2-Hydroxyhepta-2,4-dienedioate + H2O <=> 2,4-Dihydroxyhept-2-enedioate (R06897, EC 4.2.1.-). Catalysed by 2-oxo-hept-3-ene-1,7-dioate hydratase: ECBD_3670.
2-Oxohept-3-enedioate <=> 2,4-Dihydroxyhept-2-enedioate. 2-Oxohept-3-enedioate + H2O <=> 2,4-Dihydroxyhept-2-enedioate (R04132, EC 4.2.1.-). Catalysed by 2-oxo-hept-3-ene-1,7-dioate hydratase: ECBD_3670.
L-Ribulose 5-phosphate <=> L-Ribulose. ATP + L-Ribulose <=> ADP + L-Ribulose 5-phosphate (R02439, EC 2.7.1.16). Catalysed by L-ribulokinase: ECBD_3554.
S-(Hydroxymethyl)glutathione <=> S-Formylglutathione. S-(Hydroxymethyl)glutathione + NAD+ <=> S-Formylglutathione + NADH + H+ (R06983, EC 1.1.1.284). Catalysed by S-(hydroxymethyl)glutathione dehydrogenase / alcohol dehydrogenase: ECBD_3301.
S-Formylglutathione <=> Formate. S-Formylglutathione + H2O <=> Formate + Glutathione (R00527, EC 3.1.2.12). Catalysed by S-formylglutathione hydrolase: ECBD_1504, ECBD_3302.
Trimethylamine <=> Trimethylamine N-oxide. Trimethylamine + 2 Ferricytochrome c + H2O <=> Trimethylamine N-oxide + 2 Ferrocytochrome c + 2 H+ (R02560, EC 1.7.2.3). Catalysed by trimethylamine-N-oxide reductase (cytochrome c): ECBD_2597; trimethylamine-N-oxide reductase (cytochrome c): ECBD_1766.
Molybdoenzyme molybdenum cofactor <=> Guanylyl molybdenum cofactor. Molybdoenzyme molybdenum cofactor + GTP <=> Guanylyl molybdenum cofactor + Diphosphate (R11581, EC 2.7.7.77). Catalysed by molybdenum cofactor guanylyltransferase: ECBD_4173.
Molybdoenzyme molybdenum cofactor <=> Cytidylyl molybdenum cofactor. Molybdoenzyme molybdenum cofactor + CTP <=> Cytidylyl molybdenum cofactor + Diphosphate (R11582, EC 2.7.7.76). Catalysed by molybdenum cofactor cytidylyltransferase: ECBD_0860.
Ureidoacrylate <=> Aminoacrylate. Ureidoacrylate + H2O <=> Aminoacrylate + Carbamate (R09980, EC 3.5.1.110). Catalysed by ureidoacrylate peracid hydrolase: ECBD_2583.
5-Oxoproline <=> L-Glutamate. ATP + 5-Oxoproline + 2 H2O <=> ADP + Orthophosphate + L-Glutamate (R00251, EC 3.5.2.9). Catalysed by 5-oxoprolinase (ATP-hydrolysing) subunit A: ECBD_2948; 5-oxoprolinase (ATP-hydrolysing) subunit B: ECBD_2950; 5-oxoprolinase (ATP-hydrolysing) subunit C: ECBD_2949.
Propanoate <=> Propanoyl-CoA. ATP + Propanoate + CoA <=> AMP + Diphosphate + Propanoyl-CoA (R00925, EC 6.2.1.1, 6.2.1.17). Catalysed by acetyl-CoA synthetase: ECBD_3963; propionyl-CoA synthetase: ECBD_3322.
Propanoate <=> Propanoyl-CoA. Acetyl-CoA + Propanoate <=> Acetate + Propanoyl-CoA (R00928, EC 2.8.3.1). Catalysed by propionate CoA-transferase: ECBD_3828.
Propanoate <=> Propanoyl phosphate. ATP + Propanoate <=> ADP + Propanoyl phosphate (R01353, EC 2.7.2.1, 2.7.2.15). Catalysed by acetate kinase: ECBD_1363; propionate kinase: ECBD_0625.
D-Galactosamine 6-phosphate <=> D-Tagatose 6-phosphate. D-Galactosamine 6-phosphate + H2O <=> D-Tagatose 6-phosphate + Ammonia (R08365, EC 3.5.99.-). Catalysed by D-galactosamine 6-phosphate deaminase/isomerase: ECBD_0604.
D-Tagatose 6-phosphate <=> D-Tagatose 1,6-bisphosphate. D-Tagatose 6-phosphate + ATP <=> D-Tagatose 1,6-bisphosphate + ADP (R03236, EC 2.7.1.11). Catalysed by 6-phosphofructokinase 1: ECBD_4108; 6-phosphofructokinase 2: ECBD_1922.
D-Tagatose 1,6-bisphosphate <=> D-Glyceraldehyde 3-phosphate. D-Tagatose 1,6-bisphosphate <=> Glycerone phosphate + D-Glyceraldehyde 3-phosphate (R01069, EC 4.1.2.40). Catalysed by tagatose 1,6-diphosphate aldolase GatY/KbaY: ECBD_0603, ECBD_1561; D-tagatose-1,6-bisphosphate aldolase subunit GatZ/KbaZ: ECBD_0610, ECBD_1562.
D-Tagatose 6-phosphate <=> D-Tagatose 1,6-bisphosphate. CTP + D-Tagatose 6-phosphate <=> CDP + D-Tagatose 1,6-bisphosphate (R03237, EC 2.7.1.11). Catalysed by 6-phosphofructokinase 1: ECBD_4108; 6-phosphofructokinase 2: ECBD_1922.
D-Tagatose 6-phosphate <=> D-Tagatose 1,6-bisphosphate. UTP + D-Tagatose 6-phosphate <=> UDP + D-Tagatose 1,6-bisphosphate (R03238, EC 2.7.1.11). Catalysed by 6-phosphofructokinase 1: ECBD_4108; 6-phosphofructokinase 2: ECBD_1922.
D-Tagatose 6-phosphate <=> D-Tagatose 1,6-bisphosphate. ITP + D-Tagatose 6-phosphate <=> IDP + D-Tagatose 1,6-bisphosphate (R03239, EC 2.7.1.11). Catalysed by 6-phosphofructokinase 1: ECBD_4108; 6-phosphofructokinase 2: ECBD_1922.
myo-Inositol 4-phosphate <=> myo-Inositol. myo-Inositol 4-phosphate + H2O <=> myo-Inositol + Orthophosphate (R01186, EC 3.1.3.25). Catalysed by myo-inositol-1(or 4)-monophosphatase: ECBD_1151.
Glycerone <=> Glycerone phosphate. Phosphoenolpyruvate + Glycerone <=> Pyruvate + Glycerone phosphate (R01012, EC 2.7.1.121). Catalysed by phosphoenolpyruvate---glycerone phosphotransferase subunit DhaK: ECBD_2422; phosphoenolpyruvate---glycerone phosphotransferase subunit DhaL: ECBD_2423; phosphoenolpyruvate---glycerone phosphotransferase subunit DhaM: ECBD_2424.
Glycerone <=> Glycerol. Glycerol + NAD+ <=> Glycerone + NADH + H+ (R01034, EC 1.1.1.6). Catalysed by glycerol dehydrogenase: ECBD_4078.
4-Aminobutyraldehyde <=> 4-Aminobutanoate. 4-Aminobutyraldehyde + NAD+ + H2O <=> 4-Aminobutanoate + NADH + H+ (R02549, EC 1.2.1.19). Catalysed by aminobutyraldehyde dehydrogenase: ECBD_2195.
Putrescine <=> N-Acetylputrescine. Acetyl-CoA + Putrescine <=> CoA + N-Acetylputrescine (R01154, EC 2.3.1.57). Catalysed by diamine N-acetyltransferase: ECBD_2062.
Putrescine <=> 4-Aminobutyraldehyde. Putrescine + 2-Oxoglutarate <=> 4-Aminobutyraldehyde + L-Glutamate (R01155, EC 2.6.1.82). Catalysed by putrescine aminotransferase: ECBD_0669.
3,4-Dihydroxymandelaldehyde <=> 3,4-Dihydroxyphenylethyleneglycol. 3,4-Dihydroxyphenylethyleneglycol + NAD+ <=> 3,4-Dihydroxymandelaldehyde + NADH + H+ (R04880, EC 1.1.1.1). Catalysed by S-(hydroxymethyl)glutathione dehydrogenase / alcohol dehydrogenase: ECBD_3301; acetaldehyde dehydrogenase / alcohol dehydrogenase: ECBD_2383; alcohol dehydrogenase, propanol-preferring: ECBD_2161; alcohol dehydrogenase: ECBD_0141.
Creatinine <=> N-Methylhydantoin. Creatinine + H2O <=> N-Methylhydantoin + Ammonia (R02922, EC 3.5.4.21). Catalysed by cytosine/creatinine deaminase: ECBD_3320.
L-Glutamate 5-semialdehyde <=> L-Glutamate. L-Glutamate 5-semialdehyde + NAD+ + H2O <=> L-Glutamate + NADH + H+ (R00245, EC 1.2.1.88). Catalysed by RHH-type transcriptional regulator, proline utilization regulon repressor / proline dehydrogenase / delta 1-pyrroline-5-carboxylate dehydrogenase: ECBD_2580.
3'-Phosphoadenylyl sulfate <=> Adenylyl sulfate. 3'-Phosphoadenylyl sulfate + H2O <=> Adenylyl sulfate + Orthophosphate (R00508, EC 3.1.3.7). Catalysed by 3'(2'), 5'-bisphosphate nucleotidase: ECBD_3815.
Galactitol <=> Galactitol 1-phosphate. Galactitol + Protein N(pi)-phospho-L-histidine <=> Galactitol 1-phosphate + Protein histidine (R05570, EC 2.7.1.200). Catalysed by galactitol PTS system EIIA component: ECBD_1563, ECBD_3737; galactitol PTS system EIIB component: ECBD_1564, ECBD_3734; galactitol PTS system EIIC component: ECBD_1565, ECBD_3735.
Galactitol 1-phosphate <=> D-Tagatose 6-phosphate. Galactitol 1-phosphate + NAD+ <=> D-Tagatose 6-phosphate + NADH + H+ (R05571, EC 1.1.1.251). Catalysed by galactitol-1-phosphate 5-dehydrogenase: ECBD_1566.
D-Galactose <=> D-Tagatose (R13545, EC 5.3.1.4). Catalysed by L-arabinose isomerase: ECBD_3555.
Lactose <=> alpha-D-Glucose + D-Galactose. Lactose + H2O <=> alpha-D-Glucose + D-Galactose (R01678, EC 3.2.1.23). Catalysed by beta-galactosidase: ECBD_3313; evolved beta-galactosidase subunit alpha: ECBD_0666; evolved beta-galactosidase subunit beta: ECBD_0665.
Raffinose <=> Sucrose. Raffinose + H2O <=> D-Galactose + Sucrose (R01103, EC 3.2.1.22). Catalysed by alpha-galactosidase: ECBD_3912.
Melibiose <=> D-Glucose. Melibiose + H2O <=> D-Galactose + D-Glucose (R01101, EC 3.2.1.22). Catalysed by alpha-galactosidase: ECBD_3912.
D-Gal alpha 1->6D-Gal alpha 1->6D-Glucose <=> D-Galactose. D-Gal alpha 1->6D-Gal alpha 1->6D-Glucose + H2O <=> D-Galactose + Melibiose (R05549, EC 3.2.1.22). Catalysed by alpha-galactosidase: ECBD_3912.
Raffinose <=> Stachyose. Stachyose + H2O <=> Raffinose + D-Galactose (R03634, EC 3.2.1.22). Catalysed by alpha-galactosidase: ECBD_3912.
sn-Glycerol 3-phosphate <=> Glycerone phosphate. sn-Glycerol 3-phosphate + NAD+ <=> Glycerone phosphate + NADH + H+ (R00842, EC 1.1.1.94). Catalysed by glycerol-3-phosphate dehydrogenase (NAD(P)+): ECBD_0117.
sn-Glycerol 3-phosphate <=> Glycerone phosphate. sn-Glycerol 3-phosphate + NADP+ <=> Glycerone phosphate + NADPH + H+ (R00844, EC 1.1.1.94). Catalysed by glycerol-3-phosphate dehydrogenase (NAD(P)+): ECBD_0117.
sn-Glycerol 3-phosphate <=> Glycerol. ATP + Glycerol <=> ADP + sn-Glycerol 3-phosphate (R00847, EC 2.7.1.30). Catalysed by glycerol kinase: ECBD_4098.
sn-Glycerol 3-phosphate <=> Glycerone phosphate. sn-Glycerol 3-phosphate + FAD <=> Glycerone phosphate + FADH2 (R00848, EC 1.1.5.3). Catalysed by glycerol-3-phosphate dehydrogenase: ECBD_0316; glycerol-3-phosphate dehydrogenase subunit B: ECBD_1418; glycerol-3-phosphate dehydrogenase subunit C: ECBD_1417.
sn-Glycerol 3-phosphate <=> 1-Acyl-sn-glycerol 3-phosphate. Acyl phosphate + sn-Glycerol 3-phosphate <=> 1-Acyl-sn-glycerol 3-phosphate + Orthophosphate (R12241, EC 2.3.1.275). Catalysed by acyl phosphate:glycerol-3-phosphate acyltransferase: ECBD_0682.
1-Organyl-2-lyso-sn-glycero-3-phosphocholine <=> 1-Radyl-2-acyl-sn-glycero-3-phosphocholine. 1-Radyl-2-acyl-sn-glycero-3-phosphocholine + H2O <=> 1-Organyl-2-lyso-sn-glycero-3-phosphocholine + Carboxylate (R07387, EC 3.1.1.4). Catalysed by phospholipase A1/A2: ECBD_4217.
1,2-Diacyl-sn-glycerol <=> Phosphatidate. ATP + 1,2-Diacyl-sn-glycerol <=> ADP + Phosphatidate (R02240, EC 2.7.1.107). Catalysed by diacylglycerol kinase (ATP): ECBD_3991.
N-Acetyl-D-glucosamine 6-phosphate <=> D-Glucosamine 6-phosphate. N-Acetyl-D-glucosamine 6-phosphate + H2O <=> D-Glucosamine 6-phosphate + Acetate (R02059, EC 3.5.1.25). Catalysed by N-acetylglucosamine-6-phosphate deacetylase: ECBD_2985.
N-Acetyl-D-glucosamine 6-phosphate <=> N-Acetyl-D-mannosamine 6-phosphate (R02087, EC 5.1.3.9). Catalysed by N-acylglucosamine-6-phosphate 2-epimerase: ECBD_0524.
N-Acetyl-D-glucosamine 6-phosphate <=> N-Acetylmuramic acid 6-phosphate. (R)-Lactate + N-Acetyl-D-glucosamine 6-phosphate <=> N-Acetylmuramic acid 6-phosphate + H2O (R08555, EC 4.2.1.126). Catalysed by N-acetylmuramic acid 6-phosphate etherase: ECBD_1253.
Ethylene glycol <=> Glycolaldehyde. Ethylene glycol + NAD+ <=> Glycolaldehyde + NADH + H+ (R01781, EC 1.1.1.77). Catalysed by lactaldehyde reductase: ECBD_0929.
Phytic acid <=> Inositol 1,2,3,5,6-pentakisphosphate. Phytic acid + H2O <=> Inositol 1,2,3,5,6-pentakisphosphate + Orthophosphate (R03372, EC 3.1.3.26). Catalysed by 4-phytase / acid phosphatase: ECBD_2614.
Lactosylceramide <=> Globotriaosylceramide. H2O + Globotriaosylceramide <=> D-Galactose + Lactosylceramide (R05961, EC 3.2.1.22). Catalysed by alpha-galactosidase: ECBD_3912.
5-Dehydro-4-deoxy-D-glucuronate <=> (4S)-4,6-Dihydroxy-2,5-dioxohexanoate (R04383, EC 5.3.1.17). Catalysed by 4-deoxy-L-threo-5-hexosulose-uronate ketol-isomerase: ECBD_0879.
Ethanolamine <=> Acetaldehyde. Ethanolamine <=> Acetaldehyde + Ammonia (R00749, EC 4.3.1.7). Catalysed by ethanolamine ammonia-lyase large subunit: ECBD_1241; ethanolamine ammonia-lyase small subunit: ECBD_1242; ethanolamine utilization protein EutA: ECBD_1240.
CDP-diacylglycerol <=> Phosphatidylglycerophosphate. CDP-diacylglycerol + sn-Glycerol 3-phosphate <=> CMP + Phosphatidylglycerophosphate (R01801, EC 2.7.8.5). Catalysed by CDP-diacylglycerol---glycerol-3-phosphate 3-phosphatidyltransferase: ECBD_1731.
Phosphatidylglycerophosphate <=> Phosphatidylglycerol. Phosphatidylglycerophosphate + H2O <=> Phosphatidylglycerol + Orthophosphate (R02029, EC 3.1.3.27). Catalysed by phosphatidylglycerophosphatase A: ECBD_3243; phosphatidylglycerophosphatase B: ECBD_2341.
Cardiolipin <=> Phosphatidylglycerol. 2 Phosphatidylglycerol <=> Cardiolipin + Glycerol (R07390, EC 2.7.8.-). Catalysed by cardiolipin synthase A/B: ECBD_2373, ECBD_2834.
Cardiolipin <=> Phosphatidylglycerol. Phosphatidylglycerol + Phosphatidylethanolamine <=> Cardiolipin + Ethanolamine (R11062, EC 2.7.8.-). Catalysed by cardiolipin synthase C: ECBD_2553.
D-Glucose 6-phosphate <=> D-Glucose. ATP + D-Glucose <=> ADP + D-Glucose 6-phosphate (R00299, EC 2.7.1.2). Catalysed by glucokinase: ECBD_1284.
D-Glucose 6-phosphate <=> D-Fructose 6-phosphate (R00771, EC 5.3.1.9). Catalysed by glucose-6-phosphate isomerase: ECBD_4012.
Lactosylceramide <=> Glucosylceramide. Lactosylceramide + H2O <=> Glucosylceramide + D-Galactose (R03355, EC 3.2.1.23). Catalysed by beta-galactosidase: ECBD_3313.
Glutathione <=> Cys-Gly. Glutathione + H2O <=> Cys-Gly + L-Glutamate (R00494, EC 3.4.19.13). Catalysed by gamma-glutamyltranspeptidase / glutathione hydrolase: ECBD_0294.
Cys-Gly <=> Glycine + L-Cysteine. Cys-Gly + H2O <=> L-Cysteine + Glycine (R00899, EC 3.4.11.1, 3.4.11.2, 3.4.11.23, 3.4.13.-). Catalysed by leucyl aminopeptidase: ECBD_3776; aminopeptidase N: ECBD_2663; dipeptidase D: ECBD_3384; PepB aminopeptidase: ECBD_1161.
Glutathione <=> (5-L-Glutamyl)-L-amino acid. Glutathione + L-Amino acid <=> Cys-Gly + (5-L-Glutamyl)-L-amino acid (R01262, EC 2.3.2.2). Catalysed by gamma-glutamyltranspeptidase / glutathione hydrolase: ECBD_0294.
Glutathione <=> R-S-Glutathione. RX + Glutathione <=> Halide + R-S-Glutathione (R03522, EC 2.5.1.18). Catalysed by glutathione S-transferase: ECBD_1358, ECBD_2008, ECBD_2785.
R-S-Glutathione <=> R-S-Cysteinylglycine. R-S-Glutathione + H2O <=> R-S-Cysteinylglycine + L-Glutamate (R03916, EC 2.3.2.2). Catalysed by gamma-glutamyltranspeptidase / glutathione hydrolase: ECBD_0294.
R-S-Cysteinylglycine <=> S-Substituted L-cysteine. R-S-Cysteinylglycine + H2O <=> S-Substituted L-cysteine + Glycine (R04951, EC 3.4.11.1, 3.4.11.2, 3.4.11.23, 3.4.13.-). Catalysed by leucyl aminopeptidase: ECBD_3776; aminopeptidase N: ECBD_2663; dipeptidase D: ECBD_3384; PepB aminopeptidase: ECBD_1161.
Glutathione disulfide <=> Glutathione. 2 Glutathione + NADP+ <=> Glutathione disulfide + NADPH + H+ (R00115, EC 1.8.1.7). Catalysed by glutathione reductase (NADPH): ECBD_0241.
Glutathione <=> 5-Oxoproline + Cys-Gly. Glutathione <=> Cys-Gly + 5-Oxoproline (R11861, EC 4.3.2.7). Catalysed by glutathione-specific gamma-glutamylcyclotransferase: ECBD_2401.
Glutathione disulfide <=> Glutathione. Hydrogen peroxide + 2 Glutathione <=> Glutathione disulfide + 2 H2O (R00274, EC 1.11.1.9). Catalysed by glutathione peroxidase: ECBD_1935.
L-Fucose <=> L-Fuculose (R03163, EC 5.3.1.25, 5.3.1.3). Catalysed by L-fucose/D-arabinose isomerase: ECBD_0920.
L-Fuculose <=> L-Fuculose 1-phosphate. ATP + L-Fuculose <=> ADP + L-Fuculose 1-phosphate (R03241, EC 2.7.1.51). Catalysed by L-fuculokinase: ECBD_0919.
(R)-Malate <=> Pyruvate. (R)-Malate + NAD+ <=> Pyruvate + CO2 + NADH + H+ (R00215, EC 1.1.1.83). Catalysed by tartrate dehydrogenase/decarboxylase / D-malate dehydrogenase: ECBD_1842.
(R,R)-Tartaric acid <=> Oxaloacetate. (R,R)-Tartaric acid <=> Oxaloacetate + H2O (R00339, EC 4.2.1.32). Catalysed by L(+)-tartrate dehydratase alpha subunit: ECBD_0680; L(+)-tartrate dehydratase beta subunit: ECBD_0679.
4-Hydroxy-2-oxoglutarate <=> Glyoxylate. 4-Hydroxy-2-oxoglutarate <=> Pyruvate + Glyoxylate (R00470, EC 4.1.3.42). Catalysed by 2-dehydro-3-deoxyphosphogluconate aldolase / (4S)-4-hydroxy-2-oxoglutarate aldolase: ECBD_1789.
L-Asparagine <=> L-Aspartate. ATP + L-Aspartate + Ammonia <=> AMP + Diphosphate + L-Asparagine (R00483, EC 6.3.1.1). Catalysed by aspartate--ammonia ligase: ECBD_4288.
L-Asparagine <=> L-Aspartate. L-Asparagine + H2O <=> L-Aspartate + Ammonia (R00485, EC 3.5.1.1). Catalysed by L-asparaginase: ECBD_0783, ECBD_1877; L-asparaginase / beta-aspartyl-peptidase: ECBD_2795.
L-Asparagine <=> L-Aspartate. ATP + L-Aspartate + L-Glutamine + H2O <=> AMP + Diphosphate + L-Asparagine + L-Glutamate (R00578, EC 6.3.5.4). Catalysed by asparagine synthase (glutamine-hydrolysing): ECBD_2988.
ITP <=> IDP. ITP + H2O <=> IDP + Orthophosphate (R00719, EC 3.6.1.73). Catalysed by inosine/xanthosine triphosphatase: ECBD_3626.
ITP <=> IMP. ITP + H2O <=> IMP + Diphosphate (R00720, EC 3.6.1.66). Catalysed by XTP/dITP diphosphohydrolase: ECBD_0786; nucleoside triphosphate diphosphatase: ECBD_0948.
ITP <=> IDP. ATP + IDP <=> ADP + ITP (R00722, EC 2.7.4.6). Catalysed by nucleoside-diphosphate kinase: ECBD_1168.
Ethanol <=> Acetaldehyde. Ethanol + NADP+ <=> Acetaldehyde + NADPH + H+ (R00746, EC 1.1.1.2). Catalysed by alcohol/geraniol dehydrogenase (NADP+): ECBD_3767; alcohol dehydrogenase (NADP+): ECBD_3332.
Ethanol <=> Acetaldehyde. Ethanol + NAD+ <=> Acetaldehyde + NADH + H+ (R00754, EC 1.1.1.1). Catalysed by S-(hydroxymethyl)glutathione dehydrogenase / alcohol dehydrogenase: ECBD_3301; alcohol dehydrogenase: ECBD_1237; acetaldehyde dehydrogenase / alcohol dehydrogenase: ECBD_2383; alcohol dehydrogenase, propanol-preferring: ECBD_2161; alcohol dehydrogenase: ECBD_0141.
Maltose 6'-phosphate <=> D-Glucose 6-phosphate. H2O + Maltose 6'-phosphate <=> D-Glucose + D-Glucose 6-phosphate (R00838, EC 3.2.1.122). Catalysed by maltose-6'-phosphate glucosidase: ECBD_0021.
D-Sorbitol <=> D-Fructose. D-Sorbitol + NAD+ <=> D-Fructose + NADH + H+ (R00875, EC 1.1.1.14). Catalysed by L-iditol 2-dehydrogenase: ECBD_1870.
D-Ribose <=> D-Ribose 5-phosphate. ATP + D-Ribose <=> ADP + D-Ribose 5-phosphate (R01051, EC 2.7.1.15). Catalysed by ribokinase: ECBD_4278.
ADP-ribose <=> D-Ribose 5-phosphate. ADP-ribose + H2O <=> AMP + D-Ribose 5-phosphate (R01054, EC 3.6.1.13, 3.6.1.-). Catalysed by ADP-ribose diphosphatase: ECBD_0705; ADP compounds hydrolase: ECBD_0350.
Butanal <=> Butanoyl-CoA. Butanal + CoA + NAD+ <=> Butanoyl-CoA + NADH + H+ (R01172, EC 1.2.1.10). Catalysed by acetaldehyde dehydrogenase / alcohol dehydrogenase: ECBD_2383; acetaldehyde dehydrogenase: ECBD_3306.
2-Oxosuccinamate <=> Oxaloacetate. 2-Oxosuccinamate + H2O <=> Oxaloacetate + Ammonia (R00348, EC 3.5.1.3). Catalysed by omega-amidase: ECBD_3403.
Phenyllactate <=> Phenylpyruvate. Phenyllactate + NAD+ <=> Phenylpyruvate + NADH + H+ (R01370, EC 1.1.1.237). Catalysed by hydroxycarboxylate dehydrogenase B: ECBD_2822.
Phenyllactate <=> Phenylpyruvate. Phenyllactate + NADP+ <=> Phenylpyruvate + NADPH + H+ (R01371, EC 1.1.1.237). Catalysed by hydroxycarboxylate dehydrogenase B: ECBD_2822.
Acyl-[acyl-carrier protein] <=> trans-2,3-Dehydroacyl-[acyl-carrier protein]. Acyl-[acyl-carrier protein] + NADP+ <=> trans-2,3-Dehydroacyl-[acyl-carrier protein] + NADPH + H+ (R01404, EC 1.3.1.10). Catalysed by enoyl-[acyl-carrier protein] reductase I: ECBD_2329.
5-Methylcytosine <=> Thymine. 5-Methylcytosine + H2O <=> Thymine + Ammonia (R01411, EC 3.5.4.1). Catalysed by cytosine/creatinine deaminase: ECBD_3320.
D-Xylose <=> D-Xylulose (R01432, EC 5.3.1.5). Catalysed by xylose isomerase: ECBD_0169.
Cob(I)alamin <=> Cobamide coenzyme. ATP + Cob(I)alamin <=> Triphosphate + Cobamide coenzyme (R01492, EC 2.5.1.154, 2.5.1.17). Catalysed by ethanolamine utilization cobalamin adenosyltransferase: ECBD_1231; cob(I)alamin adenosyltransferase: ECBD_2352.
Deoxycytidine <=> dCMP. dCMP + H2O <=> Deoxycytidine + Orthophosphate (R01664, EC 3.1.3.5, 3.1.3.89, 3.1.3.-). Catalysed by 5'-nucleotidase: ECBD_2987; 5'/3'-nucleotidase: ECBD_0980; 5'-deoxynucleotidase: ECBD_1368; pyrimidine 5'-nucleotidase: ECBD_3647; 5'-nucleotidase / UDP-sugar diphosphatase: ECBD_3176.
Butanoic acid <=> Butanoyl-CoA. Butanoyl-CoA + Acetate <=> Butanoic acid + Acetyl-CoA (R01179, EC 2.8.3.8). Catalysed by acetate CoA/acetoacetate CoA-transferase alpha subunit: ECBD_1438; acetate CoA/acetoacetate CoA-transferase beta subunit: ECBD_1437; acetate CoA-transferase: ECBD_1952.
Pyridoxal <=> Pyridoxamine. Pyridoxamine + H2O + Oxygen <=> Pyridoxal + Ammonia + Hydrogen peroxide (R01710, EC 1.4.3.5). Catalysed by pyridoxamine 5'-phosphate oxidase: ECBD_2005.
Pyridoxal <=> Pyridoxine. Pyridoxine + Oxygen <=> Pyridoxal + Hydrogen peroxide (R01711, EC 1.4.3.5). Catalysed by pyridoxamine 5'-phosphate oxidase: ECBD_2005.
(R)-S-Lactoylglutathione <=> (R)-Lactate. (R)-S-Lactoylglutathione + H2O <=> Glutathione + (R)-Lactate (R01736, EC 3.1.2.6). Catalysed by hydroxyacylglutathione hydrolase: ECBD_2668, ECBD_3412.
2-Keto-D-gluconic acid <=> D-Gluconic acid. D-Gluconic acid + NADP+ <=> 2-Keto-D-gluconic acid + NADPH + H+ (R01739, EC 1.1.1.215). Catalysed by glyoxylate/hydroxypyruvate/2-ketogluconate reductase: ECBD_0184.
O-Acetyl-L-homoserine <=> L-Homoserine. Acetyl-CoA + L-Homoserine <=> CoA + O-Acetyl-L-homoserine (R01776, EC 2.3.1.31). Catalysed by homoserine O-succinyltransferase/O-acetyltransferase: ECBD_4024.
Quinate <=> 3-Dehydroquinate. Quinate + NAD+ <=> 3-Dehydroquinate + NADH + H+ (R01872, EC 1.1.1.282). Catalysed by quinate/shikimate dehydrogenase: ECBD_1954.
Glutathionylspermidine <=> Spermidine + Glutathione. ATP + Glutathione + Spermidine <=> ADP + Orthophosphate + Glutathionylspermidine (R01917, EC 6.3.1.8). Catalysed by glutathionylspermidine amidase/synthetase: ECBD_0750.
Glutathionylspermidine <=> Spermidine + Glutathione. Glutathionylspermidine + H2O <=> Glutathione + Spermidine (R01918, EC 3.5.1.78). Catalysed by glutathionylspermidine amidase/synthetase: ECBD_0750.
O-Acetyl-L-homoserine <=> L-Homocysteine. O-Acetyl-L-homoserine + Thiosulfate + Thioredoxin + H+ <=> L-Homocysteine + Sulfite + Thioredoxin disulfide + Acetate (R02026). Catalysed by cystathionine gamma-synthase: ECBD_4084.
Mannitol <=> D-Mannitol 1-phosphate. D-Mannitol 1-phosphate + H2O <=> Mannitol + Orthophosphate (R02167, EC 3.1.3.22). Catalysed by mannitol-1-/sugar-/sorbitol-6-phosphatase: ECBD_1366; mannitol-1-/sugar-/sorbitol-6-/2-deoxyglucose-6-phosphatase: ECBD_1918.
D-Mannitol 1-phosphate <=> D-Fructose 6-phosphate. D-Mannitol 1-phosphate + NAD+ <=> D-Fructose 6-phosphate + NADH + H+ (R00758, EC 1.1.1.17). Catalysed by mannitol-1-phosphate 5-dehydrogenase: ECBD_0128.
Propane-1,2-diol <=> (S)-Lactaldehyde. Propane-1,2-diol + NAD+ <=> (S)-Lactaldehyde + NADH + H+ (R02257, EC 1.1.1.77). Catalysed by lactaldehyde reductase: ECBD_0929.
(S)-Lactaldehyde <=> (S)-Lactate. (S)-Lactaldehyde + NAD+ + H2O <=> (S)-Lactate + NADH + H+ (R01446, EC 1.2.1.22). Catalysed by lactaldehyde dehydrogenase / glycolaldehyde dehydrogenase: ECBD_2225.
(S)-Lactaldehyde <=> Methylglyoxal. (S)-Lactaldehyde + NAD+ <=> Methylglyoxal + NADH + H+ (R10715, EC 1.1.1.6). Catalysed by glycerol dehydrogenase: ECBD_4078.
Arachidonate <=> Phosphatidylcholine. Phosphatidylcholine + H2O <=> 1-Acyl-sn-glycero-3-phosphocholine + Arachidonate (R01317, EC 3.1.1.4). Catalysed by phospholipase A1/A2: ECBD_4217.
Nicotinamide-beta-riboside <=> Nicotinamide. Nicotinamide-beta-riboside + Orthophosphate <=> Nicotinamide + alpha-D-Ribose 1-phosphate (R02294, EC 2.4.2.1). Catalysed by purine-nucleoside phosphorylase: ECBD_3636.
Nicotinamide-beta-riboside <=> Nicotinamide D-ribonucleotide. Nicotinamide D-ribonucleotide + H2O <=> Nicotinamide-beta-riboside + Orthophosphate (R02323, EC 3.1.3.5). Catalysed by 5'-nucleotidase: ECBD_2987; 5'/3'-nucleotidase: ECBD_0980; 5'-nucleotidase / UDP-sugar diphosphatase: ECBD_3176.
Nicotinamide D-ribonucleotide <=> NAD+. NAD+ + H2O <=> AMP + Nicotinamide D-ribonucleotide (R00103, EC 3.6.1.22, 3.6.1.9). Catalysed by NAD+ diphosphatase: ECBD_4036; nucleoside triphosphate diphosphatase: ECBD_0948.
Nicotinamide D-ribonucleotide <=> NAD+. ATP + Nicotinamide D-ribonucleotide <=> Diphosphate + NAD+ (R00137, EC 2.7.7.1, 2.7.7.18). Catalysed by nicotinate-nucleotide adenylyltransferase: ECBD_3012; HTH-type transcriptional regulator, transcriptional repressor of NAD biosynthesis genes: ECBD_3630.
Nicotinamide D-ribonucleotide <=> Nicotinate D-ribonucleotide. Nicotinamide D-ribonucleotide + H2O <=> Nicotinate D-ribonucleotide + Ammonia (R02322, EC 3.5.1.42). Catalysed by nicotinamide-nucleotide amidase: ECBD_1025.
Nicotinamide-beta-riboside <=> Nicotinamide D-ribonucleotide. ATP + Nicotinamide-beta-riboside <=> ADP + Nicotinamide D-ribonucleotide (R02324, EC 2.7.1.22). Catalysed by HTH-type transcriptional regulator, transcriptional repressor of NAD biosynthesis genes: ECBD_3630.
L-Rhamnose <=> L-Rhamnulose (R02437, EC 5.3.1.14). Catalysed by L-rhamnose isomerase: ECBD_4121.
L-Rhamnulose <=> L-Rhamnulose 1-phosphate. ATP + L-Rhamnulose <=> ADP + L-Rhamnulose 1-phosphate (R03014, EC 2.7.1.5). Catalysed by rhamnulokinase: ECBD_4120.
L-Rhamnulose 1-phosphate <=> Glycerone phosphate. L-Rhamnulose 1-phosphate <=> Glycerone phosphate + (S)-Lactaldehyde (R02263, EC 4.1.2.19). Catalysed by rhamnulose-1-phosphate aldolase: ECBD_4122.
L-Rhamnonate <=> 2-Dehydro-3-deoxy-L-rhamnonate. L-Rhamnonate <=> 2-Dehydro-3-deoxy-L-rhamnonate + H2O (R03774, EC 4.2.1.90). Catalysed by L-rhamnonate dehydratase: ECBD_1412.
2-Dehydro-3-deoxy-L-rhamnonate <=> (S)-Lactaldehyde. 2-Dehydro-3-deoxy-L-rhamnonate <=> (S)-Lactaldehyde + Pyruvate (R02261, EC 4.1.2.53). Catalysed by 2-dehydro-3-deoxy-L-rhamnonate aldolase: ECBD_1414.
Deoxycytidine <=> Deoxyuridine. Deoxycytidine + H2O <=> Deoxyuridine + Ammonia (R02485, EC 3.5.4.5). Catalysed by cytidine deaminase: ECBD_1515.
Deoxyuridine <=> dUMP. ATP + Deoxyuridine <=> ADP + dUMP (R02099, EC 2.7.1.21). Catalysed by thymidine kinase: ECBD_2384.
Deoxyuridine <=> dUMP. dUMP + H2O <=> Deoxyuridine + Orthophosphate (R02102, EC 3.1.3.5, 3.1.3.89, 3.1.3.-). Catalysed by 5'-nucleotidase: ECBD_2987; 5'/3'-nucleotidase: ECBD_0980; 5'-deoxynucleotidase: ECBD_1368; pyrimidine 5'-nucleotidase: ECBD_3647; 5'-nucleotidase / UDP-sugar diphosphatase: ECBD_3176.
Deoxyuridine <=> Uracil. Deoxyuridine + Orthophosphate <=> Uracil + 2-Deoxy-D-ribose 1-phosphate (R02484, EC 2.4.2.3, 2.4.2.4, 2.4.2.1). Catalysed by uridine phosphorylase: ECBD_4198; thymidine phosphorylase: ECBD_3638; purine-nucleoside phosphorylase: ECBD_3636.
(R)-Lactaldehyde <=> Methylglyoxal. (R)-Lactaldehyde + NAD+ <=> Methylglyoxal + NADH + H+ (R02527, EC 1.1.1.79). Catalysed by glyoxylate/hydroxypyruvate reductase: ECBD_2566.
(R)-S-Lactoylglutathione <=> Methylglyoxal. (R)-S-Lactoylglutathione <=> Glutathione + Methylglyoxal (R02530, EC 4.4.1.5). Catalysed by lactoylglutathione lyase: ECBD_1992.
Mannitol <=> D-Mannitol 1-phosphate. Protein N(pi)-phospho-L-histidine + Mannitol <=> Protein histidine + D-Mannitol 1-phosphate (R02704, EC 2.7.1.197). Catalysed by mannitol PTS system EIIA component: ECBD_0805; mannitol PTS system EIICBA or EIICB component: ECBD_0129, ECBD_0806.

This pathway is Metabolic pathways - Escherichia coli BL21-Gold(DE3)pLysS AG.
KEGG pathway ebd01100
